bin_219 (David-Lee86/min-com-choc): peptidoglycan recycling I
Organism: an organism or community that the file does not name
12 reactions and 9 genes.

- GlcNAc-1,6-anhMurNAc-L-Ala-γ-D-Glu-DAP-D-Ala + H2O => N-acetyl-β-D-glucosamine-1,6-anhydro-N-acetyl-β-D-muramate + L-alanyl-γ-D-glutamyl-meso-2,6-diaminopimeloyl-D-alanine in the cytosol. N-acetylmuramic acid L-alanine amidase, encoded by bin_219_contig42_22261_23229_-.
- N-acetyl-β-D-glucosamine-1,6-anhydro-N-acetyl-β-D-muramate + H2O => N-acetyl-β-D-glucosamine + 1,6-anhydro-N-acetyl-β-muramate in the cytosol. RXN0-5226, encoded by bin_219_contig16_21545_23671_+.
- 1,6-anhydro-N-acetyl-β-muramate + ATP + H2O => H+ + N-acetyl-D-muramate 6-phosphate + ADP in the cytosol. ATP:1,6-anhydro-N-acetyl-beta-muramate 6-phosphotransferase, encoded by bin_219_contig49_8616_9965_-.
- N-acetyl-D-muramate 6-phosphate + H2O <=> N-acetyl-D-glucosamine 6-phosphate + (R)-lactate in the cytosol. MurNAc-6-P etherase, encoded by bin_219_contig49_10028_10426_-.
- N-acetyl-D-glucosamine 6-phosphate + H2O => D-glucosamine 6-phosphate + acetate in the cytosol. N-Acetyl-D-glucosamine-6-phosphate amidohydrolase, encoded by (bin_219_contig33_5712_6563_+) or (bin_219_contig33_6557_6820_+).
- D-glucosamine 6-phosphate <=> α-D-glucosamine 1-phosphate in the cytosol. D-Glucosamine 1-phosphate 1,6-phosphomutase, encoded by bin_219_contig42_71072_72430_-.
- acetyl-CoA + α-D-glucosamine 1-phosphate => N-acetyl-α-D-glucosamine 1-phosphate + coenzyme A + H+ in the cytosol. Acetyl-CoA:D-glucosamine-1-phosphate N-acetyltransferase, encoded by bin_219_contig12_40554_41828_-.
- UTP + N-acetyl-α-D-glucosamine 1-phosphate + H+ => UDP-N-acetyl-α-D-glucosamine + diphosphate in the cytosol. UTP:N-acetyl-alpha-D-glucosamine-1-phosphate uridylyltransferase, encoded by bin_219_contig12_40554_41828_-.
- UDP-N-acetyl-α-D-glucosamine + phosphoenolpyruvate => UDP-N-acetyl-α-D-glucosamine-enolpyruvate + phosphate in the cytosol. Phosphoenolpyruvate:UDP-N-acetyl-D-glucosamine, no gene assigned.
- H+ + NADPH + UDP-N-acetyl-α-D-glucosamine-enolpyruvate => NADP+ + UDP-N-acetyl-α-D-muramate in the cytosol. UDP-N-acetylmuramate:NADP+ oxidoreductase, encoded by bin_219_contig41_43812_44732_+.
- UDP-N-acetyl-α-D-muramate + L-alanyl-γ-D-glutamyl-meso-diaminopimelate + ATP => H+ + UDP-N-acetyl-α-D-muramoyl-L-alanyl-γ-D-glutamyl-meso-2,6-diaminopimelate + ADP + phosphate in the cytosol. RXN0-2361, no gene assigned.
- L-alanyl-γ-D-glutamyl-meso-2,6-diaminopimeloyl-D-alanine + H2O => L-alanyl-γ-D-glutamyl-meso-diaminopimelate + D-alanine in the cytosol. L-lysyl-D-alanine carboxypeptidase, no gene assigned.

Genes: bin_219_contig42_22261_23229_-, bin_219_contig16_21545_23671_+, bin_219_contig41_43812_44732_+, bin_219_contig49_8616_9965_-, bin_219_contig49_10028_10426_-, bin_219_contig12_40554_41828_-, bin_219_contig33_5712_6563_+, bin_219_contig33_6557_6820_+, bin_219_contig42_71072_72430_-